# Metabolic pathways - Synechocystis sp. IPPAS B-1465 (part 2 of 7)
KEGG pathway syo01100
Organism: Synechocystis sp. IPPAS B-1465 (Prokaryotes > Bacteria > Cyanobacteriota > Synechocystis)
Derived from the reference map by orthology, which does not show that the pathway is active here.

## Lycopene biosynthesis, geranylgeranyl-PP => lycopene (module M00097, complete in this genome)
(1) Geranylgeranyl diphosphate <=> Prephytoene diphosphate. 2 Geranylgeranyl diphosphate <=> Diphosphate + Prephytoene diphosphate (R02065, EC 2.5.1.32). Catalysed by 15-cis-phytoene synthase: C7I86_06585.
(2) Prephytoene diphosphate <=> 15-cis-Phytoene. Prephytoene diphosphate <=> Diphosphate + 15-cis-Phytoene (R04218, EC 2.5.1.32). Catalysed by 15-cis-phytoene synthase: C7I86_06585.
(3) 15-cis-Phytoene <=> 15,9'-dicis-Phytofluene. 15-cis-Phytoene + Plastoquinone <=> 15,9'-dicis-Phytofluene + Plastoquinol (R09653, EC 1.3.5.5). Catalysed by 15-cis-phytoene desaturase: pds (C7I86_06580).
(4) 15,9'-dicis-Phytofluene <=> 9,15,9'-tricis-zeta-Carotene. 15,9'-dicis-Phytofluene + Plastoquinone <=> 9,15,9'-tricis-zeta-Carotene + Plastoquinol (R09654, EC 1.3.5.5). Catalysed by 15-cis-phytoene desaturase: pds.
(5) 9,15,9'-tricis-zeta-Carotene <=> 9,9'-dicis-zeta-Carotene (R09655, EC 5.2.1.12). Catalysed by zeta-carotene isomerase: C7I86_02220.
(6) 9,9'-dicis-zeta-Carotene <=> 7,9,9'-tricis-Neurosporene. 9,9'-dicis-zeta-Carotene + Quinone <=> 7,9,9'-tricis-Neurosporene + Hydroquinone (R09656, EC 1.3.5.6). Catalysed by zeta-carotene desaturase: zds (C7I86_09510).
(7) 7,9,9'-tricis-Neurosporene <=> 7,9,7',9'-tetracis-Lycopene. 7,9,9'-tricis-Neurosporene + Quinone <=> 7,9,7',9'-tetracis-Lycopene + Hydroquinone (R09658, EC 1.3.5.6). Catalysed by zeta-carotene desaturase: zds.
(8) 7,9,7',9'-tetracis-Lycopene <=> Lycopene (R07512, EC 5.2.1.13). Catalysed by prolycopene isomerase: crtH (C7I86_14805).
(9) From the product of step 2: 15-cis-Phytoene <=> all-trans-Phytofluene. Reaction R09692. No gene is listed for this step.
(10) all-trans-Phytofluene <=> all-trans-zeta-Carotene. all-trans-Phytofluene + Acceptor <=> all-trans-zeta-Carotene + Reduced acceptor (R04787, EC 1.3.5.5). Catalysed by 15-cis-phytoene desaturase: pds.
(11) all-trans-zeta-Carotene <=> all-trans-Neurosporene. all-trans-zeta-Carotene + Reduced acceptor + Oxygen <=> all-trans-Neurosporene + 2 H2O + Acceptor (R04798, EC 1.3.5.6). Catalysed by zeta-carotene desaturase: zds.
(12) all-trans-Neurosporene <=> Lycopene. all-trans-Neurosporene + Reduced acceptor + Oxygen <=> Lycopene + Acceptor + 2 H2O (R04800, EC 1.3.5.6). Catalysed by zeta-carotene desaturase: zds.

## C5 isoprenoid biosynthesis, non-mevalonate pathway (module M00096, complete in this genome)
(1) D-Glyceraldehyde 3-phosphate + Pyruvate <=> 1-Deoxy-D-xylulose 5-phosphate. Pyruvate + D-Glyceraldehyde 3-phosphate <=> 1-Deoxy-D-xylulose 5-phosphate + CO2 (R05636, EC 2.2.1.7). Catalysed by 1-deoxy-D-xylulose-5-phosphate synthase: C7I86_02655.
(2) 1-Deoxy-D-xylulose 5-phosphate <=> 2-C-Methyl-D-erythritol 4-phosphate. 2-C-Methyl-D-erythritol 4-phosphate + NADP+ <=> 1-Deoxy-D-xylulose 5-phosphate + NADPH + H+ (R05688, EC 1.1.1.267). Catalysed by 1-deoxy-D-xylulose-5-phosphate reductoisomerase: dxr (C7I86_11590).
(3) 2-C-Methyl-D-erythritol 4-phosphate <=> 4-(Cytidine 5'-diphospho)-2-C-methyl-D-erythritol. 2-C-Methyl-D-erythritol 4-phosphate + CTP <=> 4-(Cytidine 5'-diphospho)-2-C-methyl-D-erythritol + Diphosphate (R05633, EC 2.7.7.60). Catalysed by 2-C-methyl-D-erythritol 4-phosphate cytidylyltransferase: C7I86_09595.
(4) 4-(Cytidine 5'-diphospho)-2-C-methyl-D-erythritol <=> 2-Phospho-4-(cytidine 5'-diphospho)-2-C-methyl-D-erythritol. 4-(Cytidine 5'-diphospho)-2-C-methyl-D-erythritol + ATP <=> 2-Phospho-4-(cytidine 5'-diphospho)-2-C-methyl-D-erythritol + ADP (R05634, EC 2.7.1.148). Catalysed by 4-diphosphocytidyl-2-C-methyl-D-erythritol kinase: C7I86_00450.
(5) 2-Phospho-4-(cytidine 5'-diphospho)-2-C-methyl-D-erythritol <=> 2-C-Methyl-D-erythritol 2,4-cyclodiphosphate. 2-Phospho-4-(cytidine 5'-diphospho)-2-C-methyl-D-erythritol <=> 2-C-Methyl-D-erythritol 2,4-cyclodiphosphate + CMP (R05637, EC 4.6.1.12). Catalysed by 2-C-methyl-D-erythritol 2,4-cyclodiphosphate synthase: C7I86_04595.
(6) 2-C-Methyl-D-erythritol 2,4-cyclodiphosphate <=> 1-Hydroxy-2-methyl-2-butenyl 4-diphosphate. 2-C-Methyl-D-erythritol 2,4-cyclodiphosphate + 2 Reduced ferredoxin <=> 1-Hydroxy-2-methyl-2-butenyl 4-diphosphate + H2O + 2 Oxidized ferredoxin (R08689, EC 1.17.7.1). Catalysed by (E)-4-hydroxy-3-methylbut-2-enyl-diphosphate synthase: C7I86_05920. Alternatively: 1-Hydroxy-2-methyl-2-butenyl 4-diphosphate + H2O + Oxidized flavodoxin <=> 2-C-Methyl-D-erythritol 2,4-cyclodiphosphate + Reduced flavodoxin (R10859, EC 1.17.7.3). Catalysed by (E)-4-hydroxy-3-methylbut-2-enyl-diphosphate synthase: C7I86_05920.
(7) 1-Hydroxy-2-methyl-2-butenyl 4-diphosphate <=> Isopentenyl diphosphate. 1-Hydroxy-2-methyl-2-butenyl 4-diphosphate + 2 Reduced ferredoxin + 2 H+ <=> Isopentenyl diphosphate + 2 Oxidized ferredoxin + H2O (R05884, EC 1.17.7.4). Catalysed by 4-hydroxy-3-methylbut-2-en-1-yl diphosphate reductase: C7I86_11450.
(8) Isopentenyl diphosphate <=> Dimethylallyl diphosphate (R01123, EC 5.3.3.2). Catalysed by isopentenyl-diphosphate Delta-isomerase: C7I86_09410.

## Lysine biosynthesis, DAP aminotransferase pathway, aspartate => lysine (module M00527, complete in this genome)
(1) L-Aspartate <=> 4-Phospho-L-aspartate. ATP + L-Aspartate <=> ADP + 4-Phospho-L-aspartate (R00480, EC 2.7.2.4). Catalysed by aspartate kinase: C7I86_15555.
(2) 4-Phospho-L-aspartate <=> L-Aspartate 4-semialdehyde. L-Aspartate 4-semialdehyde + Orthophosphate + NADP+ <=> 4-Phospho-L-aspartate + NADPH + H+ (R02291, EC 1.2.1.11). Catalysed by aspartate-semialdehyde dehydrogenase: C7I86_15180.
(3) L-Aspartate 4-semialdehyde <=> (2S,4S)-4-Hydroxy-2,3,4,5-tetrahydrodipicolinate. L-Aspartate 4-semialdehyde + Pyruvate <=> (2S,4S)-4-Hydroxy-2,3,4,5-tetrahydrodipicolinate + H2O (R10147, EC 4.3.3.7). Catalysed by 4-hydroxy-tetrahydrodipicolinate synthase: C7I86_15185.
(4) (2S,4S)-4-Hydroxy-2,3,4,5-tetrahydrodipicolinate <=> 2,3,4,5-Tetrahydrodipicolinate. 2,3,4,5-Tetrahydrodipicolinate + NAD+ + H2O <=> (2S,4S)-4-Hydroxy-2,3,4,5-tetrahydrodipicolinate + NADH + H+ (R04198, EC 1.17.1.8). Catalysed by 4-hydroxy-tetrahydrodipicolinate reductase: C7I86_00335. Alternatively: 2,3,4,5-Tetrahydrodipicolinate + NADP+ + H2O <=> (2S,4S)-4-Hydroxy-2,3,4,5-tetrahydrodipicolinate + NADPH + H+ (R04199, EC 1.17.1.8). Catalysed by 4-hydroxy-tetrahydrodipicolinate reductase: C7I86_00335.
(5) 2,3,4,5-Tetrahydrodipicolinate <=> LL-2,6-Diaminoheptanedioate. LL-2,6-Diaminoheptanedioate + 2-Oxoglutarate <=> 2,3,4,5-Tetrahydrodipicolinate + L-Glutamate + H2O (R07613, EC 2.6.1.83). Catalysed by LL-diaminopimelate aminotransferase: C7I86_11705, C7I86_13710.
(6) LL-2,6-Diaminoheptanedioate <=> meso-2,6-Diaminoheptanedioate (R02735, EC 5.1.1.7). Catalysed by diaminopimelate epimerase: C7I86_16160.
(7) meso-2,6-Diaminoheptanedioate <=> L-Lysine. meso-2,6-Diaminoheptanedioate <=> L-Lysine + CO2 (R00451, EC 4.1.1.20). Catalysed by diaminopimelate decarboxylase: lysA (C7I86_14970).

## Deoxyribonucleotide biosynthesis, ADP/GDP/CDP/UDP => dATP/dGTP/dCTP/dUTP (module M00053, complete in this genome)
(1) ADP <=> dADP. dADP + Thioredoxin disulfide + H2O <=> Thioredoxin + ADP (R02017, EC 1.17.4.1). Catalysed by ribonucleoside-diphosphate reductase alpha chain: C7I86_09160; ribonucleoside-diphosphate reductase beta chain: C7I86_16515.
(2) dADP <=> dATP. ATP + dADP <=> ADP + dATP (R01137, EC 2.7.4.6). Catalysed by nucleoside-diphosphate kinase: C7I86_10565.
(3) New starting compound: GDP <=> dGDP. dGDP + Thioredoxin disulfide + H2O <=> GDP + Thioredoxin (R02019, EC 1.17.4.1). Catalysed by ribonucleoside-diphosphate reductase alpha chain: C7I86_09160; ribonucleoside-diphosphate reductase beta chain: C7I86_16515.
(4) dGDP <=> dGTP. ATP + dGDP <=> ADP + dGTP (R01857, EC 2.7.4.6). Catalysed by nucleoside-diphosphate kinase: C7I86_10565.
(5) New starting compound: CDP <=> dCDP. dCDP + Thioredoxin disulfide + H2O <=> Thioredoxin + CDP (R02024, EC 1.17.4.1). Catalysed by ribonucleoside-diphosphate reductase alpha chain: C7I86_09160; ribonucleoside-diphosphate reductase beta chain: C7I86_16515.
(6) dCDP <=> dCTP. ATP + dCDP <=> ADP + dCTP (R02326, EC 2.7.4.6). Catalysed by nucleoside-diphosphate kinase: C7I86_10565.
(7) New starting compound: UDP <=> dUDP. dUDP + Thioredoxin disulfide + H2O <=> Thioredoxin + UDP (R02018, EC 1.17.4.1). Catalysed by ribonucleoside-diphosphate reductase alpha chain: C7I86_09160; ribonucleoside-diphosphate reductase beta chain: C7I86_16515.
(8) dUDP <=> dUTP. ATP + dUDP <=> ADP + dUTP (R02331, EC 2.7.4.6). Catalysed by nucleoside-diphosphate kinase: C7I86_10565.

## PreQ1 biosynthesis, GTP => 7-Aminomethyl-7-deazaguanine (module M00988, complete in this genome)
(1) GTP <=> Formamidopyrimidine nucleoside triphosphate. GTP + H2O <=> Formamidopyrimidine nucleoside triphosphate (R00428, EC 3.5.4.16). Catalysed by GTP cyclohydrolase IA: folE (C7I86_12780).
(2) Formamidopyrimidine nucleoside triphosphate <=> 2,5-Diaminopyrimidine nucleoside triphosphate. Formamidopyrimidine nucleoside triphosphate + H2O <=> 2,5-Diaminopyrimidine nucleoside triphosphate + Formate (R05046, EC 3.5.4.16). Catalysed by GTP cyclohydrolase IA: folE.
(3) 2,5-Diaminopyrimidine nucleoside triphosphate <=> 2,5-Diamino-6-(5'-triphosphoryl-3',4'-trihydroxy-2'-oxopentyl)-amino-4-oxopyrimidine (R05048, EC 3.5.4.16). Catalysed by GTP cyclohydrolase IA: folE.
(4) 2,5-Diamino-6-(5'-triphosphoryl-3',4'-trihydroxy-2'-oxopentyl)-amino-4-oxopyrimidine <=> 7,8-Dihydroneopterin 3'-triphosphate. 7,8-Dihydroneopterin 3'-triphosphate + H2O <=> 2,5-Diamino-6-(5'-triphosphoryl-3',4'-trihydroxy-2'-oxopentyl)-amino-4-oxopyrimidine (R04639, EC 3.5.4.16). Catalysed by GTP cyclohydrolase IA: folE.
(5) 7,8-Dihydroneopterin 3'-triphosphate <=> 6-Carboxy-5,6,7,8-tetrahydropterin. 7,8-Dihydroneopterin 3'-triphosphate + H2O <=> 6-Carboxy-5,6,7,8-tetrahydropterin + Acetaldehyde + Triphosphate (R09959, EC 4.1.2.50). Catalysed by 6-pyruvoyltetrahydropterin/6-carboxytetrahydropterin synthase: queD (C7I86_13545).
(6) 6-Carboxy-5,6,7,8-tetrahydropterin <=> 7-Carboxy-7-carbaguanine. 6-Carboxy-5,6,7,8-tetrahydropterin <=> 7-Carboxy-7-carbaguanine + Ammonia (R10002, EC 4.3.99.3). Catalysed by 7-carboxy-7-deazaguanine synthase: C7I86_05895.
(7) 7-Carboxy-7-carbaguanine <=> 7-Cyano-7-carbaguanine. 2 ATP + Ammonia + 7-Carboxy-7-carbaguanine <=> 2 AMP + 2 Diphosphate + 7-Cyano-7-carbaguanine (R09978, EC 6.3.4.20). Catalysed by 7-cyano-7-deazaguanine synthase: queC (C7I86_14885).
(8) 7-Cyano-7-carbaguanine <=> 7-Aminomethyl-7-carbaguanine. 7-Aminomethyl-7-carbaguanine + 2 NADP+ <=> 7-Cyano-7-carbaguanine + 2 NADPH + 2 H+ (R07605, EC 1.7.1.13). Catalysed by 7-cyano-7-deazaguanine reductase: C7I86_14600.

## Citrate cycle, first carbon oxidation, oxaloacetate => 2-oxoglutarate (module M00010, complete in this genome)
(1) Oxaloacetate + Acetyl-CoA <=> Citrate. Citrate + CoA <=> Acetyl-CoA + H2O + Oxaloacetate (R00351, EC 2.3.3.1, 2.3.3.5). Catalysed by citrate synthase: C7I86_12015.
(2) Citrate <=> Isocitrate. Citrate <=> cis-Aconitate + H2O (R01325, EC 4.2.1.3). Catalysed by aconitate hydratase 2 / 2-methylisocitrate dehydratase: acnB (C7I86_15625). Then: Isocitrate <=> cis-Aconitate + H2O (R01900, EC 4.2.1.3). Catalysed by aconitate hydratase 2 / 2-methylisocitrate dehydratase: acnB. Alternatively: Citrate <=> Isocitrate (R01324, EC 4.2.1.3). Catalysed by aconitate hydratase 2 / 2-methylisocitrate dehydratase: acnB.
(3) Isocitrate <=> 2-Oxoglutarate. Isocitrate + NADP+ <=> Oxalosuccinate + NADPH + H+ (R01899, EC 1.1.1.42). Catalysed by isocitrate dehydrogenase: C7I86_01355. Then: Oxalosuccinate <=> 2-Oxoglutarate + CO2 (R00268, EC 1.1.1.42). Catalysed by isocitrate dehydrogenase: C7I86_01355. Alternatively: Isocitrate + NADP+ <=> 2-Oxoglutarate + CO2 + NADPH + H+ (R00267, EC 1.1.1.42). Catalysed by isocitrate dehydrogenase: C7I86_01355.

## UDP-MurNAc biosynthesis, Fru-6P => UDP-MurNAc (module M00995, complete in this genome)
(1) D-Fructose 6-phosphate <=> D-Glucosamine 6-phosphate. L-Glutamine + D-Fructose 6-phosphate <=> L-Glutamate + D-Glucosamine 6-phosphate (R00768, EC 2.6.1.16). Catalysed by glutamine---fructose-6-phosphate transaminase (isomerizing): glmS (C7I86_00775).
(2) D-Glucosamine 6-phosphate <=> alpha-D-Glucosamine 1-phosphate. alpha-D-Glucosamine 1-phosphate <=> D-Glucosamine 6-phosphate (R02060, EC 5.4.2.10). Catalysed by phosphoglucosamine mutase: C7I86_05800.
(3) alpha-D-Glucosamine 1-phosphate <=> N-Acetyl-alpha-D-glucosamine 1-phosphate. Acetyl-CoA + alpha-D-Glucosamine 1-phosphate <=> CoA + N-Acetyl-alpha-D-glucosamine 1-phosphate (R05332, EC 2.3.1.157). Catalysed by bifunctional UDP-N-acetylglucosamine pyrophosphorylase / glucosamine-1-phosphate N-acetyltransferase: glmU (C7I86_15110).
(4) N-Acetyl-alpha-D-glucosamine 1-phosphate <=> UDP-N-acetyl-alpha-D-glucosamine. UTP + N-Acetyl-alpha-D-glucosamine 1-phosphate <=> Diphosphate + UDP-N-acetyl-alpha-D-glucosamine (R00416, EC 2.7.7.23). Catalysed by bifunctional UDP-N-acetylglucosamine pyrophosphorylase / glucosamine-1-phosphate N-acetyltransferase: glmU.
(5) UDP-N-acetyl-alpha-D-glucosamine <=> UDP-N-acetyl-3-(1-carboxyvinyl)-D-glucosamine. Phosphoenolpyruvate + UDP-N-acetyl-alpha-D-glucosamine <=> UDP-N-acetyl-3-(1-carboxyvinyl)-D-glucosamine + Orthophosphate (R00660, EC 2.5.1.7). Catalysed by UDP-N-acetylglucosamine 1-carboxyvinyltransferase: murA (C7I86_11670).
(6) UDP-N-acetyl-3-(1-carboxyvinyl)-D-glucosamine <=> UDP-N-acetylmuramate. UDP-N-acetylmuramate + NAD+ <=> UDP-N-acetyl-3-(1-carboxyvinyl)-D-glucosamine + NADH + H+ (R03191, EC 1.3.1.98). Catalysed by UDP-N-acetylmuramate dehydrogenase: C7I86_15315. Alternatively: UDP-N-acetylmuramate + NADP+ <=> UDP-N-acetyl-3-(1-carboxyvinyl)-D-glucosamine + NADPH + H+ (R03192, EC 1.3.1.98). Catalysed by UDP-N-acetylmuramate dehydrogenase: C7I86_15315.

## Tryptophan biosynthesis, chorismate => tryptophan (module M00023, complete in this genome)
(1) Chorismate <=> Anthranilate. Chorismate + Ammonia <=> Anthranilate + Pyruvate + H2O (R00985, EC 4.1.3.27). Catalysed by anthranilate synthase component I: trpE (C7I86_00575); anthranilate synthase component II: C7I86_12105. Alternatively: Chorismate + L-Glutamine <=> Anthranilate + Pyruvate + L-Glutamate (R00986, EC 4.1.3.27). Catalysed by anthranilate synthase component I: trpE; anthranilate synthase component II: C7I86_12105.
(2) Anthranilate <=> N-(5-Phospho-D-ribosyl)anthranilate. N-(5-Phospho-D-ribosyl)anthranilate + Diphosphate <=> Anthranilate + 5-Phospho-alpha-D-ribose 1-diphosphate (R01073, EC 2.4.2.18). Catalysed by anthranilate phosphoribosyltransferase: trpD (C7I86_05630).
(3) N-(5-Phospho-D-ribosyl)anthranilate <=> 1-(2-Carboxyphenylamino)-1-deoxy-D-ribulose 5-phosphate (R03509, EC 5.3.1.24). Catalysed by phosphoribosylanthranilate isomerase: C7I86_10250.
(4) 1-(2-Carboxyphenylamino)-1-deoxy-D-ribulose 5-phosphate <=> Indoleglycerol phosphate. 1-(2-Carboxyphenylamino)-1-deoxy-D-ribulose 5-phosphate <=> Indoleglycerol phosphate + CO2 + H2O (R03508, EC 4.1.1.48). Catalysed by indole-3-glycerol phosphate synthase: C7I86_15150.
(5) Indoleglycerol phosphate <=> L-Tryptophan. L-Serine + Indoleglycerol phosphate <=> L-Tryptophan + D-Glyceraldehyde 3-phosphate + H2O (R02722, EC 4.2.1.20). Catalysed by tryptophan synthase alpha chain: trpA (C7I86_01540); tryptophan synthase beta chain: trpB (C7I86_15000).

## Threonine biosynthesis, aspartate => homoserine => threonine (module M00018, complete in this genome)
(1) L-Aspartate <=> 4-Phospho-L-aspartate. Reaction R00480 (C7I86_15555), as in step 1 of module M00527.
(2) 4-Phospho-L-aspartate <=> L-Aspartate 4-semialdehyde. Reaction R02291 (C7I86_15180), as in step 2 of module M00527.
(3) L-Aspartate 4-semialdehyde <=> L-Homoserine. L-Homoserine + NAD+ <=> L-Aspartate 4-semialdehyde + NADH + H+ (R01773, EC 1.1.1.3). Catalysed by homoserine dehydrogenase: C7I86_12350. Alternatively: L-Homoserine + NADP+ <=> L-Aspartate 4-semialdehyde + NADPH + H+ (R01775, EC 1.1.1.3). Catalysed by homoserine dehydrogenase: C7I86_12350.
(4) L-Homoserine <=> O-Phospho-L-homoserine. ATP + L-Homoserine <=> ADP + O-Phospho-L-homoserine (R01771, EC 2.7.1.39). Catalysed by homoserine kinase: thrB (C7I86_05790).
(5) O-Phospho-L-homoserine <=> L-Threonine. O-Phospho-L-homoserine + H2O <=> L-Threonine + Orthophosphate (R01466, EC 4.2.3.1). Catalysed by threonine synthase: C7I86_06125, C7I86_08875.

## Ornithine-ammonia cycle (module M00978, complete in this genome)
(1) Ammonia <=> L-Glutamine. ATP + L-Glutamate + Ammonia <=> ADP + Orthophosphate + L-Glutamine (R00253, EC 6.3.1.2). Catalysed by glutamine synthetase: glnA (C7I86_02480), C7I86_10110.
(2) L-Glutamine <=> Carbamoyl phosphate. 2 ATP + L-Glutamine + HCO3- + H2O <=> 2 ADP + Orthophosphate + L-Glutamate + Carbamoyl phosphate (R00575, EC 6.3.5.5). Catalysed by carbamoyl-phosphate synthase large subunit: C7I86_01740, carB (C7I86_12765); carbamoyl-phosphate synthase small subunit: C7I86_15660.
(3) Carbamoyl phosphate <=> L-Citrulline. Carbamoyl phosphate + L-Ornithine <=> Orthophosphate + L-Citrulline (R01398, EC 2.1.3.3). Catalysed by ornithine carbamoyltransferase: argF (C7I86_15060).
(4) L-Citrulline <=> N-(L-Arginino)succinate. ATP + L-Citrulline + L-Aspartate <=> AMP + Diphosphate + N-(L-Arginino)succinate (R01954, EC 6.3.4.5). Catalysed by argininosuccinate synthase: argG (C7I86_16460).
(5) N-(L-Arginino)succinate <=> L-Arginine. N-(L-Arginino)succinate <=> Fumarate + L-Arginine (R01086, EC 4.3.2.1). Catalysed by argininosuccinate lyase: argH (C7I86_03665).
(6) L-Arginine <=> CO2 + Ammonia. L-Arginine + 2 H2O <=> L-Ornithine + CO2 + 2 Ammonia (R13308, EC 3.5.3.27). Catalysed by arginine dihydrolase / ornithine cyclodeaminase: C7I86_15345.

## Ornithine biosynthesis, glutamate => ornithine (module M00028, complete in this genome)
(1) L-Glutamate <=> N-Acetyl-L-glutamate. Acetyl-CoA + L-Glutamate <=> CoA + N-Acetyl-L-glutamate (R00259, EC 2.3.1.1). Catalysed by glutamate N-acetyltransferase / amino-acid N-acetyltransferase: C7I86_08475.
(2) N-Acetyl-L-glutamate <=> N-Acetyl-L-glutamate 5-phosphate. ATP + N-Acetyl-L-glutamate <=> ADP + N-Acetyl-L-glutamate 5-phosphate (R02649, EC 2.7.2.8). Catalysed by acetylglutamate kinase: argB (C7I86_04035).
(3) N-Acetyl-L-glutamate 5-phosphate <=> N-Acetyl-L-glutamate 5-semialdehyde. N-Acetyl-L-glutamate 5-semialdehyde + Orthophosphate + NADP+ <=> N-Acetyl-L-glutamate 5-phosphate + NADPH + H+ (R03443, EC 1.2.1.38). Catalysed by N-acetyl-gamma-glutamyl-phosphate reductase: C7I86_13580.
(4) N-Acetyl-L-glutamate 5-semialdehyde <=> N-Acetylornithine. N-Acetylornithine + 2-Oxoglutarate <=> N-Acetyl-L-glutamate 5-semialdehyde + L-Glutamate (R02283, EC 2.6.1.11). Catalysed by acetylornithine/N-succinyldiaminopimelate aminotransferase: C7I86_03020.
(5) N-Acetylornithine <=> L-Ornithine. N-Acetylornithine + L-Glutamate <=> L-Ornithine + N-Acetyl-L-glutamate (R02282, EC 2.3.1.35). Catalysed by glutamate N-acetyltransferase / amino-acid N-acetyltransferase: C7I86_08475.

## Guanine ribonucleotide biosynthesis, IMP => GDP,GTP (module M00050, complete in this genome)
(1) IMP <=> Xanthosine 5'-phosphate. IMP + NAD+ + H2O <=> Xanthosine 5'-phosphate + NADH + H+ (R01130, EC 1.1.1.205). Catalysed by IMP dehydrogenase: C7I86_06930.
(2) Xanthosine 5'-phosphate <=> GMP. ATP + Xanthosine 5'-phosphate + Ammonia <=> AMP + Diphosphate + GMP (R01230, EC 6.3.5.2). Catalysed by GMP synthase (glutamine-hydrolysing): C7I86_11740. Alternatively: ATP + Xanthosine 5'-phosphate + L-Glutamine + H2O <=> AMP + Diphosphate + GMP + L-Glutamate (R01231, EC 6.3.5.2). Catalysed by GMP synthase (glutamine-hydrolysing): C7I86_11740.
(3) GMP <=> GDP. ATP + GMP <=> ADP + GDP (R00332, EC 2.7.4.8). Catalysed by guanylate kinase: C7I86_00375.
(4) GDP <=> GTP. ATP + GDP <=> ADP + GTP (R00330, EC 2.7.4.6). Catalysed by nucleoside-diphosphate kinase: C7I86_10565.

## Pyrimidine ribonucleotide biosynthesis, UMP => UDP/UTP,CDP/CTP (module M00052, complete in this genome)
(1) UMP <=> UDP. ATP + UMP <=> ADP + UDP (R00158, EC 2.7.4.22). Catalysed by uridylate kinase: C7I86_10365.
(2) UDP <=> UTP. ATP + UDP <=> ADP + UTP (R00156, EC 2.7.4.6). Catalysed by nucleoside-diphosphate kinase: C7I86_10565.
(3) UTP <=> CTP. ATP + UTP + Ammonia <=> ADP + Orthophosphate + CTP (R00571, EC 6.3.4.2). Catalysed by CTP synthase: C7I86_08980. Alternatively: ATP + UTP + L-Glutamine + H2O <=> ADP + Orthophosphate + CTP + L-Glutamate (R00573, EC 6.3.4.2). Catalysed by CTP synthase: C7I86_08980.
(4) CTP <=> CDP. ATP + CDP <=> ADP + CTP (R00570, EC 2.7.4.6). Catalysed by nucleoside-diphosphate kinase: C7I86_10565.

## NAD biosynthesis, aspartate => quinolinate => NAD (module M00115, complete in this genome)
(1) L-Aspartate <=> Iminoaspartate. L-Aspartate + Oxygen <=> Iminoaspartate + Hydrogen peroxide (R00481, EC 1.4.3.16). Catalysed by L-aspartate oxidase: nadB (C7I86_15495).
(2) Iminoaspartate <=> Quinolinate. Quinolinate + 2 H2O + Orthophosphate <=> Iminoaspartate + Glycerone phosphate (R04292, EC 2.5.1.72). Catalysed by quinolinate synthase: C7I86_15605.
(3) Quinolinate <=> Nicotinate D-ribonucleotide. Nicotinate D-ribonucleotide + Diphosphate + CO2 <=> Quinolinate + 5-Phospho-alpha-D-ribose 1-diphosphate (R03348, EC 2.4.2.19). Catalysed by nicotinate-nucleotide pyrophosphorylase (carboxylating): C7I86_09485.
(4) Nicotinate D-ribonucleotide <=> Deamino-NAD+. ATP + Nicotinate D-ribonucleotide <=> Diphosphate + Deamino-NAD+ (R03005, EC 2.7.7.1, 2.7.7.18). Catalysed by nicotinate-nucleotide adenylyltransferase: C7I86_03605; bifunctional NMN adenylyltransferase/nudix hydrolase: C7I86_14295.
(5) Deamino-NAD+ <=> NAD+. ATP + Deamino-NAD+ + L-Glutamine + H2O <=> AMP + Diphosphate + NAD+ + L-Glutamate (R00257, EC 6.3.5.1). Catalysed by NAD+ synthase (glutamine-hydrolysing): C7I86_09435.

## Coenzyme A biosynthesis, pantothenate => CoA (module M00120, complete in this genome)
(1) Pantothenate <=> D-4'-Phosphopantothenate. ATP + Pantothenate <=> ADP + D-4'-Phosphopantothenate (R03018, EC 2.7.1.33). Catalysed by type III pantothenate kinase: C7I86_08020.
(2) D-4'-Phosphopantothenate <=> (R)-4'-Phosphopantothenoyl-L-cysteine. CTP + D-4'-Phosphopantothenate + L-Cysteine <=> CMP + Diphosphate + (R)-4'-Phosphopantothenoyl-L-cysteine (R04231, EC 6.3.2.5). Catalysed by phosphopantothenoylcysteine decarboxylase / phosphopantothenate---cysteine ligase: coaBC (C7I86_07090).
(3) (R)-4'-Phosphopantothenoyl-L-cysteine <=> Pantetheine 4'-phosphate. (R)-4'-Phosphopantothenoyl-L-cysteine <=> Pantetheine 4'-phosphate + CO2 (R03269, EC 4.1.1.36). Catalysed by phosphopantothenoylcysteine decarboxylase / phosphopantothenate---cysteine ligase: coaBC.
(4) Pantetheine 4'-phosphate <=> Dephospho-CoA. ATP + Pantetheine 4'-phosphate <=> Diphosphate + Dephospho-CoA (R03035, EC 2.7.7.3). Catalysed by pantetheine-phosphate adenylyltransferase: coaD (C7I86_13480).
(5) Dephospho-CoA <=> CoA. ATP + Dephospho-CoA <=> ADP + CoA (R00130, EC 2.7.1.24). Catalysed by dephospho-CoA kinase: C7I86_15200.

## Biotin biosynthesis, BioU pathway, pimeloyl-ACP/CoA => biotin (module M00950, complete in this genome)
(1) Pimeloyl-[acyl-carrier protein] <=> 8-Amino-7-oxononanoate. Pimeloyl-[acyl-carrier protein] + L-Alanine <=> 8-Amino-7-oxononanoate + Acyl-carrier protein + CO2 (R10124, EC 2.3.1.47). Catalysed by 8-amino-7-oxononanoate synthase: bioF (C7I86_13100).
(2) New starting compound: Pimeloyl-CoA <=> 8-Amino-7-oxononanoate. Pimeloyl-CoA + L-Alanine <=> 8-Amino-7-oxononanoate + CoA + CO2 (R03210, EC 2.3.1.47). Catalysed by 8-amino-7-oxononanoate synthase: bioF.
(3) 8-Amino-7-oxononanoate <=> 8-Amino-7-(carboxyamino)nonanoate. 8-Amino-7-oxononanoate + Protein lysine + CO2 <=> 8-Amino-7-(carboxyamino)nonanoate + [Protein]-(S)-2-amino-6-oxohexanoate (R12935, EC 2.6.1.121). Catalysed by 8-amino-7-oxononanoate carboxylating dehydrogenase: C7I86_11525.
(4) 8-Amino-7-(carboxyamino)nonanoate <=> Dethiobiotin. 8-Amino-7-(carboxyamino)nonanoate + ATP <=> Dethiobiotin + ADP + Orthophosphate (R12934, EC 6.3.3.3). Catalysed by dethiobiotin synthetase: C7I86_13825.
(5) Dethiobiotin <=> Biotin. Dethiobiotin + Sulfur donor + 2 S-Adenosyl-L-methionine + 2 e- + 2 H+ <=> Biotin + 2 L-Methionine + 2 5'-Deoxyadenosine (R01078, EC 2.8.1.6). Catalysed by biotin synthase: bioB (C7I86_05200).

## GDP-D-Rha4N biosynthesis, Fru-6P => GDP-D-Rha4N (module M01006, complete in this genome)
(1) D-Fructose 6-phosphate <=> D-Mannose 6-phosphate. D-Mannose 6-phosphate <=> D-Fructose 6-phosphate (R00772, EC 5.3.1.8). Catalysed by mannose-6-phosphate isomerase: C7I86_04285, C7I86_12340.
(2) D-Mannose 6-phosphate <=> D-Mannose 1-phosphate (R01818, EC 5.4.2.8). Catalysed by mannose-1-phosphate guanylyltransferase / phosphomannomutase: C7I86_15670.
(3) D-Mannose 1-phosphate <=> GDP-mannose. GTP + D-Mannose 1-phosphate <=> Diphosphate + GDP-mannose (R00885, EC 2.7.7.13). Catalysed by mannose-1-phosphate guanylyltransferase: C7I86_08765; mannose-1-phosphate guanylyltransferase / phosphomannomutase: C7I86_15670.
(4) GDP-mannose <=> GDP-4-dehydro-6-deoxy-D-mannose. GDP-mannose <=> GDP-4-dehydro-6-deoxy-D-mannose + H2O (R00888, EC 4.2.1.47). Catalysed by GDPmannose 4,6-dehydratase: gmd (C7I86_00035), C7I86_01820.
(5) GDP-4-dehydro-6-deoxy-D-mannose <=> GDP-4-amino-4,6-dideoxy-alpha-D-mannose. GDP-4-amino-4,6-dideoxy-alpha-D-mannose + 2-Oxoglutarate <=> GDP-4-dehydro-6-deoxy-D-mannose + L-Glutamate (R10460, EC 2.6.1.102). Catalysed by perosamine synthetase: C7I86_07645.

## Adenine ribonucleotide biosynthesis, IMP => ADP,ATP (module M00049, complete in this genome)
(1) IMP <=> N6-(1,2-Dicarboxyethyl)-AMP. GTP + IMP + L-Aspartate <=> GDP + Orthophosphate + N6-(1,2-Dicarboxyethyl)-AMP (R01135, EC 6.3.4.4). Catalysed by adenylosuccinate synthase: C7I86_03845.
(2) N6-(1,2-Dicarboxyethyl)-AMP <=> AMP. N6-(1,2-Dicarboxyethyl)-AMP <=> Fumarate + AMP (R01083, EC 4.3.2.2). Catalysed by adenylosuccinate lyase: C7I86_09965.
(3) AMP <=> ADP. ATP + AMP <=> 2 ADP (R00127, EC 2.7.4.3). Catalysed by adenylate kinase: C7I86_00330, C7I86_03905.
(4) ADP <=> ATP. ATP + NDP <=> ADP + Nucleoside triphosphate (R00331, EC 2.7.4.6). Catalysed by nucleoside-diphosphate kinase: C7I86_10565.

## Assimilatory sulfate reduction, sulfate => H2S (module M00176, complete in this genome)
(1) Sulfate <=> Adenylyl sulfate. ATP + Sulfate <=> Diphosphate + Adenylyl sulfate (R00529, EC 2.7.7.4). Catalysed by sulfate adenylyltransferase: sat (C7I86_09165).
(2) Adenylyl sulfate <=> 3'-Phosphoadenylyl sulfate. ATP + Adenylyl sulfate <=> ADP + 3'-Phosphoadenylyl sulfate (R00509, EC 2.7.1.25). Catalysed by adenylylsulfate kinase: cysC (C7I86_01990).
(3) 3'-Phosphoadenylyl sulfate <=> Sulfite. Thioredoxin + 3'-Phosphoadenylyl sulfate <=> Thioredoxin disulfide + Sulfite + Adenosine 3',5'-bisphosphate (R02021, EC 1.8.4.8). Catalysed by phosphoadenosine phosphosulfate reductase: C7I86_01205.
(4) Sulfite <=> Hydrogen sulfide. Hydrogen sulfide + 6 Oxidized ferredoxin + 3 H2O <=> Sulfite + 6 Reduced ferredoxin + 6 H+ (R00859, EC 1.8.7.1). Catalysed by sulfite reductase (ferredoxin): C7I86_01525.

## Glycine cleavage system (module M00621, complete in this genome)
(1) Glycine + Lipoylprotein <=> [Protein]-S8-aminomethyldihydrolipoyllysine + CO2 (R03425, EC 1.4.4.2). Catalysed by glycine cleavage system P protein (glycine dehydrogenase): gcvP (C7I86_10140).
(2) [Protein]-S8-aminomethyldihydrolipoyllysine + Tetrahydrofolate <=> Dihydrolipoylprotein + 5,10-Methylenetetrahydrofolate + Ammonia (R04125, EC 2.1.2.10). Catalysed by glycine cleavage system T protein (aminomethyltransferase): gcvT (C7I86_10940).
(3) Dihydrolipoylprotein <=> Lipoylprotein. Dihydrolipoylprotein + NAD+ <=> Lipoylprotein + NADH + H+ (R03815, EC 1.8.1.4). Catalysed by dihydrolipoyl dehydrogenase: lpdA (C7I86_00925).
(4) From the substrate of step 2: Glycine + Tetrahydrofolate <=> Ammonia + 5,10-Methylenetetrahydrofolate. Glycine + Tetrahydrofolate + NAD+ <=> 5,10-Methylenetetrahydrofolate + Ammonia + CO2 + NADH + H+ (R01221, EC 1.4.1.27). Catalysed by glycine cleavage system P protein (glycine dehydrogenase): gcvP; dihydrolipoyl dehydrogenase: lpdA; glycine cleavage system T protein (aminomethyltransferase): gcvT; glycine cleavage system H protein: gcvH (C7I86_05315).

## Leucine biosynthesis, 2-oxoisovalerate => 2-oxoisocaproate (module M00432, complete in this genome)
(1) 3-Methyl-2-oxobutanoic acid + Acetyl-CoA <=> alpha-Isopropylmalate. alpha-Isopropylmalate + CoA <=> Acetyl-CoA + 3-Methyl-2-oxobutanoic acid + H2O (R01213, EC 2.3.3.13). Catalysed by 2-isopropylmalate synthase: cimA (C7I86_09305), C7I86_11050.
(2) alpha-Isopropylmalate => (2R,3S)-3-Isopropylmalate. alpha-Isopropylmalate <=> 2-Isopropylmaleate + H2O (R03968, EC 4.2.1.33). Catalysed by 3-isopropylmalate/(R)-2-methylmalate dehydratase large subunit: leuC (C7I86_15890); 3-isopropylmalate/(R)-2-methylmalate dehydratase small subunit: leuD (C7I86_08975). Then: (2R,3S)-3-Isopropylmalate <=> 2-Isopropylmaleate + H2O (R04001, EC 4.2.1.33). Catalysed by 3-isopropylmalate/(R)-2-methylmalate dehydratase large subunit: leuC; 3-isopropylmalate/(R)-2-methylmalate dehydratase small subunit: leuD.
(3) (2R,3S)-3-Isopropylmalate <=> 4-Methyl-2-oxopentanoate. (2R,3S)-3-Isopropylmalate + NAD+ <=> (2S)-2-Isopropyl-3-oxosuccinate + NADH + H+ (R04426, EC 1.1.1.85). Catalysed by 3-isopropylmalate dehydrogenase: leuB (C7I86_07520). Then: 4-Methyl-2-oxopentanoate + CO2 <=> (2S)-2-Isopropyl-3-oxosuccinate (R01652). Non-enzymatic.
